# Novobiocin biosynthesis - Vibrio cholerae O1 2010EL-1786
KEGG pathway vce00401
Organism: Vibrio cholerae O1 2010EL-1786 (Prokaryotes > Bacteria > other Gammaproteobacteria > Vibrio)
Derived from the reference map by orthology, which does not show that the pathway is active here.
Class: Metabolism > Biosynthesis of other secondary metabolites

Reactions:
* L-Tyrosine <=> 3-(4-Hydroxyphenyl)pyruvate. L-Tyrosine + 2-Oxoglutarate <=> 3-(4-Hydroxyphenyl)pyruvate + L-Glutamate (R00734, EC 2.6.1.1, 2.6.1.57, 2.6.1.9). Catalysed by aspartate aminotransferase: Vch1786_II0203; histidinol-phosphate aminotransferase: Vch1786_I0638; aromatic-amino-acid transaminase: aspC (Vch1786_I0796).
* Prephenate => 3-(4-Hydroxyphenyl)pyruvate. Prephenate + NAD+ <=> 3-(4-Hydroxyphenyl)pyruvate + CO2 + NADH + H+ (R01728, EC 1.3.1.12). Catalysed by chorismate mutase / prephenate dehydrogenase: tyrA (Vch1786_I0200).

Compounds on the reference map, across all species:
L-Tyrosine; L-Proline; Prephenate; 3-(4-Hydroxyphenyl)pyruvate; Coumermycin A1; Novobiocin; Clorobiocin; 3-Dimethylallyl-4-hydroxyphenylpyruvate; 3-Dimethylallyl-4-hydroxymandelic acid; 3-Dimethylallyl-4-hydroxybenzoate; 3-Dimethylallyl-4-hydroxybenzaldehyde; 3-Dimethylallyl-beta-hydroxy-L-tyrosyl-[pcp]; L-Tyrosyl-[pcp]; beta-Hydroxy-L-tyrosyl-[pcp]; beta-Keto-L-tyrosyl-[pcp]; 2-Hydroxy-beta-keto-L-tyrosyl-[pcp]; 3-Amino-4,7-dihydroxycoumarin; 3-Amino-4,7-dihydroxy-8-chlorocoumarin; L-Prolyl-[pcp]; Chlorobiocic acid; Novclobiocin 105; Novclobiocin 104; Novobiocic acid; Demethyldecarbamoylnovobiocin; Decarbamoylnovobiocin; 3-Methylpyrrole-2,4-dicarboxylic acid; Coumermic acid; Coumermycin D; dTDP-5-dimethyl-L-lyxose; Pyrrole-2-carbonyl-[pcp]; 8-Demethylnovobiocic acid; 5-[[(4,7-Dihydroxy-2-oxo-2H-1-benzopyran-3-yl)amino]carbonyl]-4-methyl-1H-pyrrole-3-carboxylate

Related pathways:
* Arginine and proline metabolism; Phenylalanine, tyrosine and tryptophan biosynthesis
